One subsystem of Path2Models BMID000000140983, a genome-scale metabolic model of Escherichia coli (strain K12 / MC4100 / BW2952): 7 reactions and 9 genes.
The model assigns no subsystems; reactions are grouped by the KEGG pathway of their KEGG reaction, so a group may be only a fragment of its pathway. Arrows are two-way because the pipeline did not curate directions.

reaction | equation | compartment | EC | gene rule | PMID
L-lysine carboxy-lyase (cadaverine-forming) | H(+) + L-lysinium(1+) ⇌ CO(2) + cadaverine | intracellular | 4.1.1.18 | BWG_0178 or BWG_3845 or MetaCyc_GI18_4008_MONOMER | -
primary-amine oxidase | H(+) + H2O + dioxygen + cadaverine ⇌ H(+) + NH4(+) + hydrogen peroxide + 5-aminopentanal | intracellular | 1.4.3.21 | BWG_1215 | -
primary-amine oxidase | H(+) + NH4(+) + 1-methylpyrrolinium + hydrogen peroxide ⇌ H(+) + N-methylputrescinium(2+) + dioxygen | intracellular | 1.4.3.21, 1.4.3.6 | BWG_1215 | -
L-Lysine:NAD+ 6-oxidoreductase (deaminating) | H2O + L-lysinium(1+) + NAD(+) ⇌ H(+) + NADH(2-) + NH4(+) + allysine zwitterion | intracellular | 1.4.1.18 | - | -
(S)-2-Amino-6-oxohexanoate hydro-lyase (spontaneous) | H(+) + H2O + L-1-piperideine-6-carboxylate ⇌ allysine zwitterion | intracellular | 1.4.1.18 | - | -
L-Phenylalanine:2-oxoglutarate aminotransferase | 2-oxoglutarate + L-phenylalanine ⇌ keto-phenylpyruvate + L-glutamate | intracellular | 2.6.1.1, 2.6.1.24, 2.6.1.42, 2.6.1.5, 2.6.1.57, 2.6.1.58, 2.6.1.60, 2.6.1.7, 2.6.1.9 | BWG_3767 or BWG_1812 or BWG_0780 or MetaCyc_GI18_814_MONOMER or MetaCyc_GI18_3929_MONOMER | -
L-phenylalanine:pyruvate aminotransferase | pyruvate + L-phenylalanine ⇌ keto-phenylpyruvate + L-alanine zwitterion | intracellular | 2.6.1.58 | BWG_0780 or BWG_1812 or BWG_3767 | -

Genes: BWG_0178, BWG_3845, MetaCyc_GI18_4008_MONOMER, BWG_3767, BWG_1812, BWG_0780, MetaCyc_GI18_814_MONOMER, MetaCyc_GI18_3929_MONOMER, BWG_1215

Subsystem: Tropane, piperidine and pyridine alkaloid biosynthesis